Urea cycle in Escherichia coli 2730350
Subsystem of AGORA2 Escherichia coli 2730350, a genome-scale metabolic model of Escherichia coli 2730350, version 2.01. It holds 9 reactions and 19 genes.

- Acetyl-CoA + L-glutamate -> N-acetyl-L-glutamate(2-) + CoA + H+ in the cytosol. N-acetylglutamate synthase (EC 2.3.1.1), encoded by 1116005.3.2798_1.peg.
- N(2)-acetyl-L-ornithine + H2O <-> Acetate + Ornithine in the cytosol. Acetylornithine deacetylase, reversible (EC 3.5.1.14, 3.5.1.16), encoded by 1116005.3.1340_14.peg or 1116005.3.1730_10.peg or 1116005.3.2626_14.peg or 1116005.3.3127_8.peg.
- L-arginine + Glycine <-> guanidinoacetic acid + Ornithine in the cytosol. Glycine Amidinotransferase, Cytosolic (EC 2.1.4.1), encoded by EC2730350_RS23185 or EC2730350_RS12450 or EC2730350_RS04205 or EC2730350_RS20470.
- Carbamoyl phosphate + Ornithine <-> L-citrulline + H+ + phosphate in the cytosol. ornithine carbamoyltransferase (EC 2.1.3.3), encoded by 1116005.3.4345_21.peg.
- H+ + Ornithine -> CO2 + Putrescine in the cytosol. Ornithine Decarboxylase (EC 4.1.1.17), encoded by (EC2730350_RS03310 or WP_000839748.1 or EC2730350_RS15110 or WP_001372249.1) or (EC2730350_RS14385 or WP_001120707.1).
- S-Adenosylmethioninamine + Putrescine -> 5-Methylthioadenosine + H+ + Spermidine in the cytosol. Spermidine Synthase (EC 2.5.1.16), encoded by EC2730350_RS00540.
- 2-acetamido-5-oxopentanoate + NADP+ + phosphate <-> N-acetyl-L-gamma-glutamyl phosphate(3-) + H+ + NADPH in the cytosol. N-acetyl-g-glutamyl-phosphate reductase (EC 1.2.1.38), encoded by 1116005.3.3996.peg.
- L-Glutamate 5-semialdehyde -> 1-Pyrroline-5-carboxylate + H2O + H+ in the cytosol. L-Glutamate 5-Semialdehyde Dehydratase (Spontaneous), no gene assigned.
- L-glutamine + Pyruvate -> 2-oxoglutaramate + L-alanine in the cytosol. L-Glutamine:Pyruvate Aminotransferase (EC 2.6.1.15), encoded by WP_000069231.1.